One subsystem of A_muciniphila (behzadk/ParaGEM), a genome-scale metabolic model of an organism or community that the file does not name: 4 reactions and 6 genes.
The model file names no subsystems; reactions are grouped by the subsystem or pathway that their identifiers have in BiGG, VMH, KEGG or MetaCyc, so a group may be only a fragment of its pathway.

- Menaquinone 8 [cytosol] + Succinate [cytosol] + 2 H+ [periplasm] => Fumarate [cytosol] + 2 H+ [cytosol] + Menaquinol 8 [cytosol]. Fumarate reductase / succinate dehydrogenase (irreversible) (periplasmic, membrane potential dissipating), encoded by ACD04813_1 and ACD04814_1 and ACD04815_1.
- H+ + NADPH + Succinic semialdehyde <=> Gamma-hydroxybutyrate + NADP+ in the cytosol. Gamma-hydroxybutyrate dehydrogenase (NADPH) (EC 1.1.1.-, 1.1.1.), encoded by ACD05757_1.
- CoA + Pyruvate + Ferredoxin (oxidized form 4:2) => Acetyl-CoA + CO2 + H+ + Ferredoxin (reduced form 4:2) in the cytosol. Pyruvate synthase, encoded by ACD04633_1.
- ATP + Phosphate + Pyruvate => AMP + H+ + Phosphoenolpyruvate + Diphosphate in the cytosol. Pyruvate,phosphate dikinase. (EC 2.7.9.1), encoded by ACD05787_1.

Genes: ACD04813_1, ACD04814_1, ACD04815_1, ACD05757_1, ACD04633_1, ACD05787_1

Subsystem: Central Metabolism